Methane metabolism in an organism or community that the file does not name
Subsystem of HOT1A3_NCBI_EC_numbers_nogap_model_SEED_model (wosnat/HOT1A3-model), a genome-scale metabolic model of an organism or community that the file does not name. It holds 8 reactions and 6 genes.
The model file names no subsystems; reactions are grouped by the subsystem or pathway that their identifiers have in BiGG, VMH, KEGG or MetaCyc, so a group may be only a fragment of its pathway.

1. Methanol: coenzyme M methyltransferase, EC 2.1.1.-, 2.1.1.90
   Methanol + CoM <=> H2O + Methyl CoM  (cytosol_0)
   Genes: ACZ81_RS08365 or ACZ81_RS13490

2. Trimethylamine methyltransferase, EC 2.1.1.-
   (CH3)3N + CoM <=> (CH3)2NH + Methyl CoM  (cytosol_0)
   Genes: ACZ81_RS13490 or ACZ81_RS08365

3. ATP:D-fructose-6-phosphate 1-phosphotransferase, EC 2.7.1.11
   ATP + D-fructose-6-phosphate => ADP + H+ + D-fructose-1,6-bisphosphate  (cytosol_0)
   Genes: ACZ81_RS10020

4. D-Fructose-1,6-bisphosphate 1-phosphohydrolase, EC 3.1.3.11
   H2O + D-fructose-1,6-bisphosphate => Phosphate + D-fructose-6-phosphate  (cytosol_0)
   Genes: ACZ81_RS00890

5. D fructose 1 6 bisphosphate D glyceraldehyde 3 phosphate lyase glycerone phosphate forming, EC 4.1.2.13
   D-fructose-1,6-bisphosphate => Glyceraldehyde3-phosphate + Glycerone-phosphate  (cytosol_0)
   Genes: unknown gene

6. S-(hydroxymethyl)glutathione dehydrogenase, EC 1.-.-.-, 1.1.1.284
   NAD + S-(Hydroxymethyl)glutathione <=> NADH + H+ + S-Formylglutathione  (cytosol_0)
   Genes: ACZ81_RS05655

7. S-Formylglutathione hydrolase, EC 3.1.2.12
   H2O + S-Formylglutathione <=> GSH + Formate + H+  (cytosol_0)
   Genes: ACZ81_RS16350

8. S-(hydroxymethyl)glutathione synthase, EC 4.4.1.22
   GSH + Formaldehyde <=> S-(Hydroxymethyl)glutathione  (cytosol_0)
   Genes: unknown gene

Genes: ACZ81_RS10020, ACZ81_RS00890, ACZ81_RS08365, ACZ81_RS13490, ACZ81_RS05655, ACZ81_RS16350